One subsystem of Gut microbiome atlas model msp_0010, a genome-scale metabolic model of Bacteroides fragilis 1 (metagenomic species pangenome msp_0010): 6 reactions.
The model file names no subsystems; reactions are grouped by the subsystem or pathway that their identifiers have in BiGG, VMH, KEGG or MetaCyc, so a group may be only a fragment of its pathway.

reaction | equation | compartment | EC | gene rule | PMID
myo-Inositol 4-phosphate phosphahydrolase | H2O + Inositol 4-phosphate => Phosphate + H+ + L-Inositol | cytosol | 3.1.3.25 | - | -
2,4,6/3,5-Pentahydroxycyclohexanone hydro-lyase | 2-Inosose => H2O + DKDI | cytosol | 4.2.1.44 | - | -
myo-Inositol-hexakisphosphate 3-phosphohydrolase | H2O + Phytate => Phosphate + H+ + Inositol 1,2,4,5,6-pentakisphosphate | cytosol | 3.1.3.8, 3.1.3.62 | - | -
1-Phosphatidyl-D-myo-inositol inositolphosphohydrolase | H2O + 1-Phosphatidyl-myo-inositol => Inositol 1-phosphate + 1,2-Diacyl-sn-glycerol | cytosol | 3.1.4.3, 4.6.1.13 | - | -
myo-Inositol 1-phosphate phosphahydrolase | H2O + Inositol 1-phosphate => Phosphate + H+ + L-Inositol | cytosol | 3.1.3.25 | - | -
ATP:1-Phosphatidyl-1D-myo-inositol 4-phosphotransferase | ATP + 1-Phosphatidyl-myo-inositol => ADP + Phosphatidylinositol 4-phosphate | cytosol | 2.7.1.67 | - | -

Subsystem: Inositol phosphate metabolism